# Cardiolipin Biosynthesis CL(10:0/i-16:0/17:0/23:0) (SMP0181666, PW183358)

Organism: Homo sapiens
Category: Metabolic

## Summary
Cardiolipin (CL) is an important component of the inner mitochondrial membrane where it constitutes about 20% of the total lipid composition. It is essential for the optimal function of numerous enzymes that are involved in mitochondrial energy metabolism (Wikipedia). Cardiolipin biosynthesis occurs mainly in the mitochondria, but there also exists an alternative synthesis route for CDP-diacylglycerol that takes place in the endoplasmic reticulum. This second route may supplement this pathway. All membrane-localized enzymes are coloured dark green in the image. First, dihydroxyacetone phosphate (or glycerone phosphate) from glycolysis is used by the cytosolic enzyme glycerol-3-phosphate dehydrogenase [NAD(+)] to synthesize sn-glycerol 3-phosphate. Second, the mitochondrial outer membrane enzyme glycerol-3-phosphate acyltransferase esterifies an acyl-group to the sn-1 position of sn-glycerol 3-phosphate to form 1-acyl-sn-glycerol 3-phosphate (lysophosphatidic acid or LPA). Third, the enzyme 1-acyl-sn-glycerol-3-phosphate acyltransferase converts LPA into phosphatidic acid (PA or 1,2-diacyl-sn-glycerol 3-phosphate) by esterifying an acyl-group to the sn-2 position of the glycerol backbone. PA is then transferred to the inner mitochondrial membrane to continue cardiolipin synthesis. Fourth, magnesium-dependent phosphatidate cytidylyltransferase catalyzes the conversion of PA into CDP-diacylglycerol. Fifth, CDP-diacylglycerol--glycerol-3-phosphate 3-phosphatidyltransferase synthesizes phosphatidylglycerophosphate (PGP). Sixth, phosphatidylglycerophosphatase and protein-tyrosine phosphatase dephosphorylates PGP to form phosphatidylglycerol (PG). Last, cardiolipin synthase catalyzes the synthesis of cardiolipin by transferring a phosphatidyl group from a second CDP-diacylglycerol to PG. It requires a divalent metal cation cofactor.

## References
PMID 16678169, PMID 21173190, PMID 22409430, PMID 16460752, PMID 24549054, PMID 7772607, PMID 14702039, PMID 17974005